One subsystem of Path2Models BMID000000141749, a genome-scale metabolic model of Chromohalobacter salexigens (strain DSM 3043 / ATCC BAA-138 / NCIMB 13768): 26 reactions and 31 genes.
The model assigns no subsystems; reactions are grouped by the KEGG pathway of their KEGG reaction, so a group may be only a fragment of its pathway. Arrows are two-way because the pipeline did not curate directions.

1. L-aspartate:NADP+ oxidoreductase (deaminating), EC 1.4.1.21
   H(+) + H(+) + Iminoaspartate + NADPH ⇌ L-aspartate(1-) + NADP(+)  (intracellular)
   Genes: CSAL_RS00715 [Csal_0141]

2. L-aspartate:NAD+ oxidoreductase (deaminating), EC 1.4.1.21
   H(+) + H(+) + NADH(2-) + Iminoaspartate ⇌ L-aspartate(1-) + NAD(+)  (intracellular)
   Genes: CSAL_RS00715 [Csal_0141]

3. L-aspartate:oxygen oxidoreductase, EC 1.4.3.16
   H(+) + hydrogen peroxide + Iminoaspartate ⇌ dioxygen + L-aspartate(1-)  (intracellular)
   Genes: CSAL_RS00715 [Csal_0141]

4. Deamido-NAD+:L-glutamine amido-ligase (AMP-forming), EC 6.3.1.5, 6.3.5.1
   H2O + ATP + deamido-NAD(2-) + L-glutamine zwitterion ⇌ H(+) + diphosphate(3-) + AMP + NAD(+) + L-glutamate  (intracellular)
   Genes: CSAL_RS02530 [Csal_0495] or MetaCyc_GCJW_764_MONOMER

5. NAD+ phosphohydrolase, EC 3.6.1.22, 3.6.1.9, 6.5.1.2
   H2O + NAD(+) ⇌ 2 H(+) + AMP + beta-nicotinamide D-ribonucleotide  (intracellular)
   Genes: nudC [Csal_1940] or MetaCyc_GCJW_2209_MONOMER

6. ATP:nicotinamide-nucleotide adenylyltransferase, EC 2.7.7.1, 2.7.7.18
   H(+) + ATP + beta-nicotinamide D-ribonucleotide ⇌ diphosphate(3-) + NAD(+)  (intracellular)
   Genes: nadD [Csal_1542] or CSAL_RS09330 [Csal_1837] or MetaCyc_GCJW_2106_MONOMER

7. ATP:NAD+ 2'-phosphotransferase, EC 2.7.1.23
   H(+) + NADP(+) + ADP ⇌ ATP + NAD(+)  (intracellular)
   Genes: CSAL_RS06640 [Csal_1307] or sthA [Csal_1577] or CSAL_RS12630 [Csal_2491] or CSAL_RS12635 [Csal_2492] or MetaCyc_GCJW_1576_MONOMER

8. NADPH:NAD+ oxidoreductase, EC 1.6.1.1, 1.6.1.2
   NADPH + NAD(+) ⇌ NADH(2-) + NADP(+)  (intracellular)
   Genes: sthA [Csal_1577] or CSAL_RS12630 [Csal_2491] or CSAL_RS12635 [Csal_2492] or CSAL_RS06640 [Csal_1307] or MetaCyc_GCJW_1846_MONOMER or MetaCyc_GCJW_2761_MONOMER

9. NADP+ 2'-phosphohydrolase, EC 3.1.3.-
   H2O + NADP(+) ⇌ NAD(+) + phosphate  (intracellular)

10. deamido-NAD+:ammonia ligase (AMP-forming), EC 6.3.1.5, 6.3.5.1
   H(+) + diphosphate(3-) + AMP + NAD(+) ⇌ NH4(+) + ATP + deamido-NAD(2-)  (intracellular)
   Genes: CSAL_RS02530 [Csal_0495] or MetaCyc_GCJW_764_MONOMER

11. Deamino-NAD+ nucleotidohydrolase, EC 3.6.1.22, 3.6.1.9
   H2O + deamido-NAD(2-) ⇌ 2 H(+) + AMP + nicotinate beta-D-ribonucleotide  (intracellular)
   Genes: nudC [Csal_1940]

12. Nicotinate-nucleotide:pyrophosphate phosphoribosyltransferase (carboxylating), EC 2.4.2.19
   2 H(+) + 5-phosphoribosyl diphosphate + quinolinate(2-) ⇌ diphosphate(3-) + CO(2) + nicotinate beta-D-ribonucleotide  (intracellular)
   Genes: nadC [Csal_0853] or MetaCyc_GCJW_1122_MONOMER

13. Nicotinate D-ribonucleotide phosphohydrolase, EC 3.1.3.5
   nicotinate beta-D-ribonucleotide + H2O ⇌ beta-D-ribosylnicotinate + phosphate  (intracellular)
   Genes: surE [Csal_2635]

14. Nicotinate D-ribonucleoside:orthophosphate ribosyltransferase, EC 2.4.2.1
   H(+) + nicotinate + alpha-D-ribose 1-phosphate(2-) ⇌ beta-D-ribosylnicotinate + phosphate  (intracellular)
   Genes: deoD [Csal_0828]

15. ATP:nicotinamide-nucleotide adenylyltransferase, EC 2.7.7.1, 2.7.7.18
   H(+) + nicotinate beta-D-ribonucleotide + ATP ⇌ diphosphate(3-) + deamido-NAD(2-)  (intracellular)
   Genes: nadD [Csal_1542] or CSAL_RS09330 [Csal_1837] or MetaCyc_GCJW_1811_MONOMER

16. Nicotinate D-ribonucleotide:diphosphate phosphoribosyltransferase, EC 2.4.2.11
   H(+) + nicotinate + 5-phosphoribosyl diphosphate ⇌ diphosphate(3-) + nicotinate beta-D-ribonucleotide  (intracellular)
   Genes: pncB [Csal_0941] or MetaCyc_GCJW_1210_MONOMER

17. Nicotinamide-D-ribonucleotide amidohydrolase, EC 3.5.1.42
   H2O + beta-nicotinamide D-ribonucleotide ⇌ NH4(+) + nicotinate beta-D-ribonucleotide  (intracellular)

18. Nicotinamide amidohydrolase, EC 3.5.1.19
   H2O + nicotinamide ⇌ NH4(+) + nicotinate  (intracellular)
   Genes: CSAL_RS14525 [Csal_2870] or MetaCyc_GCJW_3139_MONOMER

19. NAD nucleosidase, mitochondrial, EC 3.2.2.5, 3.2.2.6, 3.5.1.-
   H2O + NAD(+) ⇌ H(+) + nicotinamide + ADP-D-ribose  (intracellular)

20. N-Ribosylnicotinamide:orthophosphate ribosyltransferase, EC 2.4.2.1
   H(+) + nicotinamide + alpha-D-ribose 1-phosphate(2-) ⇌ beta-nicotinamide D-riboside + phosphate  (intracellular)
   Genes: deoD [Csal_0828]

21. Nicotinamide ribonucleotide phosphohydrolase, EC 3.1.3.5
   H2O + beta-nicotinamide D-ribonucleotide ⇌ beta-nicotinamide D-riboside + phosphate  (intracellular)
   Genes: surE [Csal_2635] or MetaCyc_GCJW_2904_MONOMER

22. ATP:N-ribosylnicotinamide 5'-phosphotransferase, EC 2.7.1.22
   H(+) + beta-nicotinamide D-ribonucleotide + ADP ⇌ beta-nicotinamide D-riboside + ATP  (intracellular)

23. Nicotinamide D-ribonucleotide phosphoribohydrolase, EC 3.2.2.14
   H2O + beta-nicotinamide D-ribonucleotide ⇌ H(+) + nicotinamide + D-ribose 5-phosphate  (intracellular)

24. glycerone phosphate:iminosuccinate alkyltransferase (cyclizing), EC 2.5.1.72
   Iminoaspartate + glycerone phosphate ⇌ 2 H2O + quinolinate(2-) + phosphate  (intracellular)
   Genes: nadA [Csal_0852] or MetaCyc_GCJW_1121_MONOMER

25. 2,3-Dimethylmalate pyruvate-lyase, EC 4.1.3.32
   pyruvate + propionate ⇌ (2R,3S)-2,3-dimethylmalate  (intracellular)
   Genes: MetaCyc_GCJW_520_MONOMER or MetaCyc_GCJW_2690_MONOMER

26. Methylitaconate delta2-delta3-isomerase, EC 5.3.3.6
   dimethylmaleate(2-) ⇌ 2-methylene-3-methylsuccinate(2-)  (intracellular)
   Genes: MetaCyc_GCJW_432_MONOMER or MetaCyc_GCJW_597_MONOMER

Subsystem: Nicotinate and nicotinamide metabolism